Fatty acid synthesis in Sarcina nov ERR1022421
Subsystem of AGORA2 Sarcina nov ERR1022421, a genome-scale metabolic model of Sarcina nov ERR1022421, version 2.01. It holds 106 reactions and 22 genes.

- 2-Methylprop-2-enoyl-CoA + H2O -> (S)-3-Hydroxyisobutyryl-CoA in the cytosol. 3-hydroxyacyl-CoA dehydratase (3-hydroxyisobutyryl-CoA) (EC 4.2.1.17), encoded by ERR1022421.contigs.RAST.CDS.2585 or ERR1022421.contigs.RAST.CDS.2061. MetaNetX MNXR32870.
- (R)-3-hydroxybutanoyl-CoA(4-) <-> crotonoyl-CoA(4-) + H2O in the cytosol. 3-hydroxyacyl-CoA ((R)-3-hydroxybutanoyl-CoA) (EC 4.2.1.55), encoded by ERR1022421.contigs.RAST.CDS.795 or ERR1022421.contigs.RAST.CDS.836 or ERR1022421.contigs.RAST.CDS.1571 or ERR1022421.contigs.RAST.CDS.3528 or ERR1022421.contigs.RAST.CDS.3136. MetaNetX MNXR154.
- (S)-3-hydroxybutanoyl-CoA(4-) <-> crotonoyl-CoA(4-) + H2O in the cytosol. 3-hydroxyacyl-CoA dehydratase (3-hydroxybutanoyl-CoA) (EC 4.2.1.17), encoded by ERR1022421.contigs.RAST.CDS.2061 or ERR1022421.contigs.RAST.CDS.2585. MetaNetX MNXR1863.
- 2-methylcrotonoyl-CoA(4-) + H2O <-> (2S,3S)-3-hydroxy-2-methylbutanoyl-CoA(4-) in the cytosol. 2-Methylprop-2-enoyl-CoA (2-Methylbut-2-enoyl-CoA) (EC 4.2.1.17), encoded by ERR1022421.contigs.RAST.CDS.2585 or ERR1022421.contigs.RAST.CDS.2061. MetaNetX MNXR1873.
- (2S,3S)-3-hydroxy-2-methylbutanoyl-CoA(4-) + NAD+ <-> 2-methylacetoacetyl-CoA(4-) + H+ + NADH in the cytosol. 3-hydroxyacyl-CoA dehydrogenase (2-Methylacetoacetyl-CoA) (EC 1.1.1.35), encoded by ERR1022421.contigs.RAST.CDS.3137 and unknown gene. MetaNetX MNXR2909.
- ATP + CoA + tetradecanoate (n-C14:0) -> AMP + Diphosphate + Tetradecanoyl-CoA (n-C14:0CoA) in the cytosol. Fatty-Acid- Coenzyme A Ligase (Tetradecanoate) (EC 6.2.1.3), encoded by ERR1022421.contigs.RAST.CDS.1545 or ERR1022421.contigs.RAST.CDS.2002 or ERR1022421.contigs.RAST.CDS.1529 or ERR1022421.contigs.RAST.CDS.3099.
- ATP + CoA + Hexadecanoate (n-C16:0) -> AMP + Palmitoyl-CoA (n-C16:0CoA) + Diphosphate in the cytosol. C160 Fatty Acid Activation (EC 6.2.1.3), encoded by ERR1022421.contigs.RAST.CDS.3099 or ERR1022421.contigs.RAST.CDS.1545 or ERR1022421.contigs.RAST.CDS.2002 or ERR1022421.contigs.RAST.CDS.1529.
- ATP + CoA + Hexadecenoate (n-C16:1) <-> AMP + Hexadecenoyl-CoA (n-C16:1CoA) + Diphosphate in the cytosol. Fatty-Acid- Coenzyme A Ligase (Hexadecenoate), encoded by ERR1022421.contigs.RAST.CDS.3099 or ERR1022421.contigs.RAST.CDS.1545 or ERR1022421.contigs.RAST.CDS.2002 or ERR1022421.contigs.RAST.CDS.1529. MetaNetX MNXR99156.
- ATP + CoA + octadecanoate (n-C18:0) -> AMP + Diphosphate + Stearoyl-CoA (n-C18:0CoA) in the cytosol. C180 Fatty Acid Activation (EC 6.2.1.3), encoded by ERR1022421.contigs.RAST.CDS.3099 or ERR1022421.contigs.RAST.CDS.1529 or ERR1022421.contigs.RAST.CDS.2002 or ERR1022421.contigs.RAST.CDS.1545.
- ATP + CoA + octadecenoate (n-C18:1) -> AMP + Octadecenoyl-CoA (n-C18:1CoA) + Diphosphate in the cytosol. C181 Fatty Acid Activation (EC 6.2.1.3), encoded by ERR1022421.contigs.RAST.CDS.3099 or ERR1022421.contigs.RAST.CDS.1545 or ERR1022421.contigs.RAST.CDS.2002 or ERR1022421.contigs.RAST.CDS.1529.
- ATP + CoA + Fatty acid (Anteiso-C15:0) <-> fa4coa,Anteiso-C15:0 CoA Anteisopentadecanoyl-CoA + AMP + Diphosphate in the cytosol. fatty-acid--CoA ligase (ANTEISO15) (EC 6.2.1.3), encoded by ERR1022421.contigs.RAST.CDS.1529 or ERR1022421.contigs.RAST.CDS.2002 or ERR1022421.contigs.RAST.CDS.1545 or ERR1022421.contigs.RAST.CDS.3099. MetaNetX MNXR27602.
- ATP + CoA + Fatty acid (Anteiso-C17:0) <-> fa12coa,Anteiso-C17:0 CoA Anteisoheptadecanoyl-CoA + AMP + Diphosphate in the cytosol. fatty-acid--CoA ligase (ANTEISO17) (EC 6.2.1.3), encoded by ERR1022421.contigs.RAST.CDS.1529 or ERR1022421.contigs.RAST.CDS.2002 or ERR1022421.contigs.RAST.CDS.1545 or ERR1022421.contigs.RAST.CDS.3099. MetaNetX MNXR27605.
- ATP + CoA + Fatty acid (Iso-C14:0) <-> AMP + fa1coa,Iso-C14:0 CoA Isotetradecanoyl-CoA + Diphosphate in the cytosol. fatty-acid--CoA ligase (ISO14) (EC 6.2.1.3), encoded by ERR1022421.contigs.RAST.CDS.2002 or ERR1022421.contigs.RAST.CDS.1529 or ERR1022421.contigs.RAST.CDS.1545 or ERR1022421.contigs.RAST.CDS.3099. MetaNetX MNXR27601.
- ATP + CoA + Fatty acid (Iso-C15:0) <-> AMP + fa3coa,Iso-C15:0 CoA Isopentadecanoyl-CoA + Diphosphate in the cytosol. fatty-acid--CoA ligase (ISO15) (EC 6.2.1.3), encoded by ERR1022421.contigs.RAST.CDS.1529 or ERR1022421.contigs.RAST.CDS.2002 or ERR1022421.contigs.RAST.CDS.1545 or ERR1022421.contigs.RAST.CDS.3099. MetaNetX MNXR27603.
- ATP + CoA + Fatty acid (iso-C16:0) <-> AMP + fa6coa,Iso-C16:0 CoA Isohexadecanoyl-CoA + Diphosphate in the cytosol. fatty-acid--CoA ligase (ISO16) (EC 6.2.1.3), encoded by ERR1022421.contigs.RAST.CDS.3099 or ERR1022421.contigs.RAST.CDS.1529 or ERR1022421.contigs.RAST.CDS.2002 or ERR1022421.contigs.RAST.CDS.1545. MetaNetX MNXR27604.
- ATP + CoA + Fatty acid (Iso-C17:0) <-> AMP + fa11coa, Iso-C17:0 CoA Isoheptadecanoyl-CoA + Diphosphate in the cytosol. fatty-acid--CoA ligase (ISO17) (EC 6.2.1.3), encoded by ERR1022421.contigs.RAST.CDS.1545 or ERR1022421.contigs.RAST.CDS.1529 or ERR1022421.contigs.RAST.CDS.2002 or ERR1022421.contigs.RAST.CDS.3099. MetaNetX MNXR27606.
- Acetoacetyl-CoA + H+ + NADH <-> (S)-3-hydroxybutanoyl-CoA(4-) + NAD+ in the cytosol. 3-hydroxyacyl-CoA dehydrogenase (acetoacetyl-CoA) (EC 1.1.1.35), encoded by unknown gene and ERR1022421.contigs.RAST.CDS.3137. MetaNetX MNXR2899.
- 3-Oxohexanoyl-CoA + H+ + NADH <-> (S)-3-Hydroxyhexanoyl-CoA + NAD+ in the cytosol. 3-hydroxyacyl-CoA dehydrogenase (3-oxohexanoyl-CoA) (EC 1.1.1.35), encoded by ERR1022421.contigs.RAST.CDS.3137 and unknown gene. MetaNetX MNXR2901.
- 3-Oxooctanoyl-CoA + H+ + NADH <-> (S)-3-Hydroxyoctanoyl-CoA + NAD+ in the cytosol. 3-hydroxyacyl-CoA dehydrogenase (3-oxooctanoyl-CoA) (EC 1.1.1.35), encoded by ERR1022421.contigs.RAST.CDS.3137 and unknown gene. MetaNetX MNXR2902.
- (S)-3-Hydroxyoctanoyl-CoA <-> H2O + trans-Oct-2-enoyl-CoA in the cytosol. 3-hydroxyacyl-CoA dehydratase (3-hydroxyoctanoyl-CoA) (EC 4.2.1.17), encoded by ERR1022421.contigs.RAST.CDS.2585 or ERR1022421.contigs.RAST.CDS.2061. MetaNetX MNXR1867.
- 3-Oxodecanoyl-CoA + H+ + NADH <-> (S)-3-Hydroxydecanoyl-CoA + NAD+ in the cytosol. 3-hydroxyacyl-CoA dehydrogenase (3-oxodecanoyl-CoA) (EC 1.1.1.35), encoded by unknown gene and ERR1022421.contigs.RAST.CDS.3137. MetaNetX MNXR2903.
- (S)-3-Hydroxydecanoyl-CoA <-> trans-Dec-2-enoyl-CoA + H2O in the cytosol. 3-hydroxyacyl-CoA dehydratase (3-hydroxydecanoyl-CoA) (EC 4.2.1.17), encoded by ERR1022421.contigs.RAST.CDS.2061 or ERR1022421.contigs.RAST.CDS.2585. MetaNetX MNXR1868.
- 3-Oxododecanoyl-CoA + H+ + NADH <-> (S)-3-Hydroxydodecanoyl-CoA + NAD+ in the cytosol. 3-hydroxyacyl-CoA dehydrogenase (3-oxododecanoyl-CoA) (EC 1.1.1.35), encoded by unknown gene and ERR1022421.contigs.RAST.CDS.3137. MetaNetX MNXR2904.
- (S)-3-Hydroxydodecanoyl-CoA <-> trans-Dodec-2-enoyl-CoA + H2O in the cytosol. 3-hydroxyacyl-CoA dehydratase (3-hydroxydodecanoyl-CoA) (EC 4.2.1.17), encoded by ERR1022421.contigs.RAST.CDS.2585 or ERR1022421.contigs.RAST.CDS.2061. MetaNetX MNXR1869.
- 3-Oxotetradecanoyl-CoA + H+ + NADH <-> (S)-3-Hydroxytetradecanoyl-CoA + NAD+ in the cytosol. 3-hydroxyacyl-CoA dehydrogenase (3-oxotetradecanoyl-CoA) (EC 1.1.1.35), encoded by unknown gene and ERR1022421.contigs.RAST.CDS.3137. MetaNetX MNXR2905.
- (S)-3-Hydroxytetradecanoyl-CoA <-> H2O + trans-Tetradec-2-enoyl-CoA in the cytosol. 3-hydroxyacyl-CoA dehydratase (3-hydroxytetradecanoyl-CoA) (EC 4.2.1.17), encoded by ERR1022421.contigs.RAST.CDS.2061 or ERR1022421.contigs.RAST.CDS.2585. MetaNetX MNXR1870.
- 3-oxopalmitoyl-CoA(4-) + H+ + NADH <-> (S)-3-Hydroxyhexadecanoyl-CoA + NAD+ in the cytosol. 3-hydroxyacyl-CoA dehydrogenase (3-oxohexadecanoyl-CoA) (EC 1.1.1.35), encoded by unknown gene and ERR1022421.contigs.RAST.CDS.3137. MetaNetX MNXR2906.
- (S)-3-Hydroxyhexadecanoyl-CoA <-> H2O + trans-Hexadec-2-enoyl-CoA in the cytosol. 3-hydroxyacyl-CoA dehydratase (3-hydroxyhexadecanoyl-CoA) (EC 4.2.1.17), encoded by ERR1022421.contigs.RAST.CDS.2061 or ERR1022421.contigs.RAST.CDS.2585. MetaNetX MNXR1871.
- (3S)-3-Hydroxyadipyl-CoA + NAD+ -> H+ + NADH + 3-Oxoadipyl-CoA in the cytosol. 3-hydroxyadipyl-CoA dehydrogenase (NADH) (EC 1.1.1.35), encoded by unknown gene and ERR1022421.contigs.RAST.CDS.3137. MetaNetX MNXR60328.
- 10-methyl-3-hydroxy-dodecanoyl-ACP -> 10-methyl-trans-dodec-2-enoyl-ACP + H2O in the cytosol. 10-methyl-3-hydroxy-dodecanoyl-ACP hydro-lyase (EC 4.2.1.59), no gene assigned. MetaNetX MNXR27647.
- 10-methyl-trans-dodec-2-enoyl-ACP + H+ + NADPH -> 10-methyl-dodecanoyl-ACP + NADP+ in the cytosol. 10mtddec2eACP[c][e]:nad[c]P+ oxidoreductase (A-specific) (EC 1.3.1.10), no gene assigned. MetaNetX MNXR27648.
- 10-methyl-dodecanoyl-ACP + H+ + Malonyl-[acyl-carrier protein] -> 12-methyl-3-oxo-tetra-decanoyl-ACP + acyl carrier protein + CO2 in the cytosol. 10-methyl-dodecanoyl-ACPmalonyl-[acyl-carrier-protein] C-acyltransferase (decarboxylating) (EC 2.3.1.41), encoded by (ERR1022421.contigs.RAST.CDS.5771 or ERR1022421.contigs.RAST.CDS.1694) and (ERR1022421.contigs.RAST.CDS.5766 or ERR1022421.contigs.RAST.CDS.2559). MetaNetX MNXR47558.
- 12-methyl-3-oxo-tetra-decanoyl-ACP + H+ + NADPH <-> 12-methyl-3-hydroxy-tetra-decanoyl-ACP + NADP+ in the cytosol. 12-methyl-3-oxo-tetra-decanoyl-ACPNADP+ oxidoreductase (EC 1.1.1.100), encoded by ERR1022421.contigs.RAST.CDS.1693 or ERR1022421.contigs.RAST.CDS.5770 or ERR1022421.contigs.RAST.CDS.6189 or ERR1022421.contigs.RAST.CDS.2630 or ERR1022421.contigs.RAST.CDS.5529 or ERR1022421.contigs.RAST.CDS.3133. MetaNetX MNXR27650.
- 12-methyl-3-hydroxy-tetra-decanoyl-ACP -> 12-methyl-trans-tetra-dec-2-enoyl-ACP + H2O in the cytosol. 12-methyl-3-hydroxy-tetra-decanoyl-ACP hydro-lyase (EC 4.2.1.59), no gene assigned. MetaNetX MNXR27651.
- 12-methyl-trans-tetra-dec-2-enoyl-ACP + H+ + NADH -> 12-methyl-tetra-decanoyl-ACP + NAD+ in the cytosol. 12-methyl-trans-tetra-dec-2-enoyl-ACPNAD+ oxidoreductase (A-specific) (EC 1.3.1.9), no gene assigned. MetaNetX MNXR27711.
- 12-methyl-tetra-decanoyl-ACP + H+ + Malonyl-[acyl-carrier protein] -> 14-methyl-3-oxo-hexa-decanoyl-ACP + acyl carrier protein + CO2 in the cytosol. 12-methyl-tetra-decanoyl-ACPmalonyl-[acyl-carrier-protein] C-acyltransferase (decarboxylating) (EC 2.3.1.41), encoded by (ERR1022421.contigs.RAST.CDS.2559 or ERR1022421.contigs.RAST.CDS.5766) and (ERR1022421.contigs.RAST.CDS.5771 or ERR1022421.contigs.RAST.CDS.1694). MetaNetX MNXR47559.
- 14-methyl-3-oxo-hexa-decanoyl-ACP + H+ + NADPH <-> 14-methyl-3-hydroxy-hexa-decanoyl-ACP + NADP+ in the cytosol. 14-methyl-3-oxo-hexa-decanoyl-ACPNADP+ oxidoreductase (EC 1.1.1.100), encoded by ERR1022421.contigs.RAST.CDS.2630 or ERR1022421.contigs.RAST.CDS.5529 or ERR1022421.contigs.RAST.CDS.3133 or ERR1022421.contigs.RAST.CDS.1693 or ERR1022421.contigs.RAST.CDS.5770 or ERR1022421.contigs.RAST.CDS.6189. MetaNetX MNXR27654.
- 14-methyl-3-hydroxy-hexa-decanoyl-ACP -> 14-methyl-trans-hexa-dec-2-enoyl-ACP + H2O in the cytosol. 14-methyl-3-hydroxy-hexa-decanoyl-ACP hydro-lyase (EC 4.2.1.59), no gene assigned. MetaNetX MNXR27655.
- 14-methyl-trans-hexa-dec-2-enoyl-ACP + H+ + NADPH -> 14-methyl-hexa-decanoyl-ACP + NADP+ in the cytosol. 14mtpalm2eACP[c][e]:nad[c]P+ oxidoreductase (A-specific) (EC 1.3.1.10), no gene assigned. MetaNetX MNXR27656.
- acyl carrier protein + CO2 + H2O + Myristoyl-ACP (n-C14:0ACP) + 2 NADP+ -> Dodecanoyl-ACP (n-C12:0ACP) + 3 H+ + Malonyl-[acyl-carrier protein] + 2 NADPH in the cytosol. Fatty-acyl-ACP synthase (n-C14:0ACP), reversed, no gene assigned. MetaNetX MNXR55397.
- Dodecanoyl-ACP (n-C12:0ACP) + H+ + Malonyl-[acyl-carrier protein] -> 3-Oxotetradecanoyl-[acyl-carrier protein] + acyl carrier protein + CO2 in the cytosol. 3-oxoacyl-[acyl-carrier-protein] synthase (n-C14:0) (EC 2.3.1.41), encoded by (ERR1022421.contigs.RAST.CDS.5766 or ERR1022421.contigs.RAST.CDS.2559) and (ERR1022421.contigs.RAST.CDS.1694 or ERR1022421.contigs.RAST.CDS.5771). MetaNetX MNXR81382.
- 3-Oxotetradecanoyl-[acyl-carrier protein] + H+ + NADPH <-> (R)-3-Hydroxytetradecanoyl-[acyl-carrier protein] + NADP+ in the cytosol. 3-oxoacyl-[acyl-carrier-protein] reductase (n-C14:0) (EC 1.1.1.100), encoded by ERR1022421.contigs.RAST.CDS.5529 or ERR1022421.contigs.RAST.CDS.3133 or ERR1022421.contigs.RAST.CDS.2630 or ERR1022421.contigs.RAST.CDS.6189 or ERR1022421.contigs.RAST.CDS.5770 or ERR1022421.contigs.RAST.CDS.1693. MetaNetX MNXR68185.
- H+ + Malonyl-[acyl-carrier protein] + Octanoyl-ACP (n-C8:0ACP) -> 3-Oxodecanoyl-[acyl-carrier protein] + acyl carrier protein + CO2 in the cytosol. 3-oxoacyl-[acyl-carrier-protein] synthase (n-C10:0) (EC 2.3.1.41), encoded by (ERR1022421.contigs.RAST.CDS.5771 or ERR1022421.contigs.RAST.CDS.1694) and (ERR1022421.contigs.RAST.CDS.2559 or ERR1022421.contigs.RAST.CDS.5766). MetaNetX MNXR81380.
- 3-Oxodecanoyl-[acyl-carrier protein] + H+ + NADPH <-> (R)-3-Hydroxydecanoyl-[acyl-carrier protein] + NADP+ in the cytosol. 3-oxoacyl-[acyl-carrier-protein] reductase (n-C10:0) (EC 1.1.1.100), encoded by ERR1022421.contigs.RAST.CDS.1693 or ERR1022421.contigs.RAST.CDS.5770 or ERR1022421.contigs.RAST.CDS.6189 or ERR1022421.contigs.RAST.CDS.2630 or ERR1022421.contigs.RAST.CDS.5529 or ERR1022421.contigs.RAST.CDS.3133. MetaNetX MNXR68183.
- 10-methyl-undecanoyl-ACP + H+ + Malonyl-[acyl-carrier protein] -> 12-methyl-3-oxo-tridecanoyl-ACP + acyl carrier protein + CO2 in the cytosol. 10-methyl-undecanoyl-ACPmalonyl-[acyl-carrier-protein] C-acyltransferase (decarboxylating) (EC 2.3.1.41), encoded by (ERR1022421.contigs.RAST.CDS.1694 or ERR1022421.contigs.RAST.CDS.5771) and (ERR1022421.contigs.RAST.CDS.5766 or ERR1022421.contigs.RAST.CDS.2559). MetaNetX MNXR47572.
- 12-methyl-3-oxo-tridecanoyl-ACP + H+ + NADPH <-> 12-methyl-3-hydroxy-tridecanoyl-ACP + NADP+ in the cytosol. 12-methyl-3-oxo-tridecanoyl-ACPNADP+ oxidoreductase (EC 1.1.1.100), encoded by ERR1022421.contigs.RAST.CDS.5529 or ERR1022421.contigs.RAST.CDS.2630 or ERR1022421.contigs.RAST.CDS.3133 or ERR1022421.contigs.RAST.CDS.5770 or ERR1022421.contigs.RAST.CDS.1693 or ERR1022421.contigs.RAST.CDS.6189. MetaNetX MNXR27700.
- 11-methyl-dodecanoyl-ACP + H+ + Malonyl-[acyl-carrier protein] -> 13-methyl-3-oxo-tetra-decanoyl-ACP + acyl carrier protein + CO2 in the cytosol. 11-methyl-dodecanoyl-ACPmalonyl-[acyl-carrier-protein] C-acyltransferase (decarboxylating) (EC 2.3.1.41), encoded by (ERR1022421.contigs.RAST.CDS.5766 or ERR1022421.contigs.RAST.CDS.2559) and (ERR1022421.contigs.RAST.CDS.1694 or ERR1022421.contigs.RAST.CDS.5771). MetaNetX MNXR47565.
- 13-methyl-3-oxo-tetra-decanoyl-ACP + H+ + NADPH <-> 13-methyl-3-hydroxy-tetra-decanoyl-ACP + NADP+ in the cytosol. 13-methyl-3-oxo-tetra-decanoyl-ACPNADP+ oxidoreductase (EC 1.1.1.100), encoded by ERR1022421.contigs.RAST.CDS.5529 or ERR1022421.contigs.RAST.CDS.3133 or ERR1022421.contigs.RAST.CDS.2630 or ERR1022421.contigs.RAST.CDS.6189 or ERR1022421.contigs.RAST.CDS.5770 or ERR1022421.contigs.RAST.CDS.1693. MetaNetX MNXR27675.
- 13-methyl-3-hydroxy-tetra-decanoyl-ACP -> 13-methyl-trans-tetra-dec-2-enoyl-ACP + H2O in the cytosol. 13-methyl-3-hydroxy-tetra-decanoyl-ACP hydro-lyase (EC 4.2.1.59), no gene assigned. MetaNetX MNXR27676.
- 13-methyl-trans-tetra-dec-2-enoyl-ACP + H+ + NADH -> 13-methyl-tetra-decanoyl-ACP + NAD+ in the cytosol. 13-methyl-trans-tetra-dec-2-enoyl-ACPNAD+ oxidoreductase (A-specific) (EC 1.3.1.9), no gene assigned. MetaNetX MNXR27717.
- 13-methyl-tetra-decanoyl-ACP + H+ + Malonyl-[acyl-carrier protein] -> 15-methyl-3-oxo-hexa-decanoyl-ACP + acyl carrier protein + CO2 in the cytosol. 13-methyl-tetra-decanoyl-ACPmalonyl-[acyl-carrier-protein] C-acyltransferase (decarboxylating) (EC 2.3.1.41), encoded by (ERR1022421.contigs.RAST.CDS.1694 or ERR1022421.contigs.RAST.CDS.5771) and (ERR1022421.contigs.RAST.CDS.5766 or ERR1022421.contigs.RAST.CDS.2559). MetaNetX MNXR47566.
- 15-methyl-3-oxo-hexa-decanoyl-ACP + H+ + NADPH <-> 15-methyl-3-hydroxy-hexa-decanoyl-ACP + NADP+ in the cytosol. 15-methyl-3-oxo-hexa-decanoyl-ACPNADP+ oxidoreductase (EC 1.1.1.100), encoded by ERR1022421.contigs.RAST.CDS.6189 or ERR1022421.contigs.RAST.CDS.5770 or ERR1022421.contigs.RAST.CDS.1693 or ERR1022421.contigs.RAST.CDS.5529 or ERR1022421.contigs.RAST.CDS.2630 or ERR1022421.contigs.RAST.CDS.3133. MetaNetX MNXR27679.
- 15-methyl-3-hydroxy-hexa-decanoyl-ACP -> 15-methyl-trans-hexa-dec-2-enoyl-ACP + H2O in the cytosol. 15-methyl-3-hydroxy-hexa-decanoyl-ACP hydro-lyase (EC 4.2.1.59), no gene assigned. MetaNetX MNXR27680.
- 15-methyl-trans-hexa-dec-2-enoyl-ACP + H+ + NADPH -> 15-methyl-hexa-decanoyl-ACP + NADP+ in the cytosol. 15mtpalm2eACP[c][e]:nad[c]P+ oxidoreductase (A-specific) (EC 1.3.1.10), no gene assigned. MetaNetX MNXR27681.
- Decanoyl-ACP (n-C10:0ACP) + H+ + Malonyl-[acyl-carrier protein] -> 3-Oxododecanoyl-[acyl-carrier protein] + acyl carrier protein + CO2 in the cytosol. 3-oxoacyl-[acyl-carrier-protein] synthase (n-C12:0) (EC 2.3.1.41), encoded by (ERR1022421.contigs.RAST.CDS.2559 or ERR1022421.contigs.RAST.CDS.5766) and (ERR1022421.contigs.RAST.CDS.5771 or ERR1022421.contigs.RAST.CDS.1694). MetaNetX MNXR81381.
- 3-Oxododecanoyl-[acyl-carrier protein] + H+ + NADPH <-> (R)-3-Hydroxydodecanoyl-[acyl-carrier protein] + NADP+ in the cytosol. 3-oxoacyl-[acyl-carrier-protein] reductase (n-C12:0) (EC 1.1.1.100), encoded by ERR1022421.contigs.RAST.CDS.3133 or ERR1022421.contigs.RAST.CDS.5529 or ERR1022421.contigs.RAST.CDS.2630 or ERR1022421.contigs.RAST.CDS.6189 or ERR1022421.contigs.RAST.CDS.5770 or ERR1022421.contigs.RAST.CDS.1693. MetaNetX MNXR68184.
- 12-methyl-tridecanoyl-ACP + H+ + Malonyl-[acyl-carrier protein] -> 14-methyl-3-oxo-pentadecanoyl-ACP + acyl carrier protein + CO2 in the cytosol. 12-methyl-tridecanoyl-ACPmalonyl-[acyl-carrier-protein] C-acyltransferase (decarboxylating) (EC 2.3.1.41), encoded by (ERR1022421.contigs.RAST.CDS.5771 or ERR1022421.contigs.RAST.CDS.1694) and (ERR1022421.contigs.RAST.CDS.5766 or ERR1022421.contigs.RAST.CDS.2559). MetaNetX MNXR47573.
- 14-methyl-3-oxo-pentadecanoyl-ACP + H+ + NADPH <-> 14-methyl-3-hydroxy-pentadecanoyl-ACP + NADP+ in the cytosol. 14-methyl-3-oxo-pentadecanoyl-ACPNADP+ oxidoreductase (EC 1.1.1.100), encoded by ERR1022421.contigs.RAST.CDS.5529 or ERR1022421.contigs.RAST.CDS.2630 or ERR1022421.contigs.RAST.CDS.3133 or ERR1022421.contigs.RAST.CDS.6189 or ERR1022421.contigs.RAST.CDS.5770 or ERR1022421.contigs.RAST.CDS.1693. MetaNetX MNXR27704.
- H+ + Malonyl-[acyl-carrier protein] + Myristoyl-ACP (n-C14:0ACP) -> 3-Oxohexadecanoyl-[acyl-carrier protein] + acyl carrier protein + CO2 in the cytosol. 3-oxoacyl-[acyl-carrier-protein] synthase (n-C16:0) (EC 2.3.1.41), encoded by (ERR1022421.contigs.RAST.CDS.2559 or ERR1022421.contigs.RAST.CDS.5766) and (ERR1022421.contigs.RAST.CDS.5771 or ERR1022421.contigs.RAST.CDS.1694). MetaNetX MNXR81383.
- 3-Oxohexadecanoyl-[acyl-carrier protein] + H+ + NADPH <-> R-3-hydroxypalmitoyl-[acyl-carrier protein] + NADP+ in the cytosol. 3-oxoacyl-[acyl-carrier-protein] reductase (n-C16:0) (EC 1.1.1.100), encoded by ERR1022421.contigs.RAST.CDS.6189 or ERR1022421.contigs.RAST.CDS.5770 or ERR1022421.contigs.RAST.CDS.1693 or ERR1022421.contigs.RAST.CDS.3133 or ERR1022421.contigs.RAST.CDS.5529 or ERR1022421.contigs.RAST.CDS.2630. MetaNetX MNXR68186.
- H+ + Malonyl-[acyl-carrier protein] + Palmitoyl-ACP (n-C16:0ACP) -> 3-Oxooctadecanoyl-[acyl-carrier protein] + acyl carrier protein + CO2 in the cytosol. 3-oxoacyl-[acyl-carrier-protein] synthase (n-C18:0) (EC 2.3.1.41), encoded by (ERR1022421.contigs.RAST.CDS.5771 or ERR1022421.contigs.RAST.CDS.1694) and (ERR1022421.contigs.RAST.CDS.2559 or ERR1022421.contigs.RAST.CDS.5766). MetaNetX MNXR79893.
- 3-Oxooctadecanoyl-[acyl-carrier protein] + H+ + NADPH <-> (R)-3-Hydroxyoctadecanoyl-[acyl-carrier protein] + NADP+ in the cytosol. 3-oxoacyl-[acyl-carrier-protein] reductase (n-C18:0) (EC 1.1.1.100), encoded by ERR1022421.contigs.RAST.CDS.5529 or ERR1022421.contigs.RAST.CDS.3133 or ERR1022421.contigs.RAST.CDS.2630 or ERR1022421.contigs.RAST.CDS.5770 or ERR1022421.contigs.RAST.CDS.1693 or ERR1022421.contigs.RAST.CDS.6189. MetaNetX MNXR27735.
- 2-methylpropionyl-ACP,isobutyryl-ACP + H+ + Malonyl-[acyl-carrier protein] -> 4-methyl-3-oxo-pentanoyl-ACP + acyl carrier protein + CO2 in the cytosol. 2-methylpropionyl-ACPmalonyl-[acyl-carrier-protein] C-acyltransferase (decarboxylating) (EC 2.3.1.41), encoded by (ERR1022421.contigs.RAST.CDS.2559 or ERR1022421.contigs.RAST.CDS.5766) and (ERR1022421.contigs.RAST.CDS.1694 or ERR1022421.contigs.RAST.CDS.5771). MetaNetX MNXR47568.
- 4-methyl-3-oxo-pentanoyl-ACP + H+ + NADPH <-> 4-methyl-3-hydroxy-pentanoyl-ACP + NADP+ in the cytosol. 4-methyl-3-oxo-pentanoyl-ACPNADP+ oxidoreductase (EC 1.1.1.100), encoded by ERR1022421.contigs.RAST.CDS.5529 or ERR1022421.contigs.RAST.CDS.2630 or ERR1022421.contigs.RAST.CDS.3133 or ERR1022421.contigs.RAST.CDS.5770 or ERR1022421.contigs.RAST.CDS.1693 or ERR1022421.contigs.RAST.CDS.6189. MetaNetX MNXR27684.
- 3-methylbutanoyl-ACP,isovaleryl-ACP + H+ + Malonyl-[acyl-carrier protein] -> 5-methyl-3-oxo-hexanoyl-ACP + acyl carrier protein + CO2 in the cytosol. 3-methylbutanoyl-ACPmalonyl-[acyl-carrier-protein] C-acyltransferase (decarboxylating) (EC 2.3.1.41), encoded by (ERR1022421.contigs.RAST.CDS.5771 or ERR1022421.contigs.RAST.CDS.1694) and (ERR1022421.contigs.RAST.CDS.5766 or ERR1022421.contigs.RAST.CDS.2559). MetaNetX MNXR47561.
- 5-methyl-3-oxo-hexanoyl-ACP + H+ + NADPH <-> 5-methyl-3-hydroxy-hexanoyl-ACP + NADP+ in the cytosol. 5-methyl-3-oxo-hexanoyl-ACPNADP+ oxidoreductase (EC 1.1.1.100), encoded by ERR1022421.contigs.RAST.CDS.3133 or ERR1022421.contigs.RAST.CDS.5529 or ERR1022421.contigs.RAST.CDS.2630 or ERR1022421.contigs.RAST.CDS.6189 or ERR1022421.contigs.RAST.CDS.5770 or ERR1022421.contigs.RAST.CDS.1693. MetaNetX MNXR27659.
- 5-methyl-3-hydroxy-hexanoyl-ACP -> 5-methyl-trans-hex-2-enoyl-ACP + H2O in the cytosol. 5-methyl-3-hydroxy-hexanoyl-ACP hydro-lyase (EC 4.2.1.59), no gene assigned. MetaNetX MNXR27660.
- 5-methyl-trans-hex-2-enoyl-ACP + H+ + NADPH -> 5-methyl-hexanoyl-ACP + NADP+ in the cytosol. 5mthex2eACP[c][e]:nad[c]P+ oxidoreductase (A-specific) (EC 1.3.1.10), no gene assigned. MetaNetX MNXR27661.
- 5-methyl-hexanoyl-ACP + H+ + Malonyl-[acyl-carrier protein] -> 7-methyl-3-oxo-octanoyl-ACP + acyl carrier protein + CO2 in the cytosol. 5-methyl-hexanoyl-ACPmalonyl-[acyl-carrier-protein] C-acyltransferase (decarboxylating) (EC 2.3.1.41), encoded by (ERR1022421.contigs.RAST.CDS.5766 or ERR1022421.contigs.RAST.CDS.2559) and (ERR1022421.contigs.RAST.CDS.1694 or ERR1022421.contigs.RAST.CDS.5771). MetaNetX MNXR47562.
- 7-methyl-3-oxo-octanoyl-ACP + H+ + NADPH <-> 7-methyl-3-hydroxy-octanoyl-ACP + NADP+ in the cytosol. 7-methyl-3-oxo-octanoyl-ACPNADP+ oxidoreductase (EC 1.1.1.100), encoded by ERR1022421.contigs.RAST.CDS.5529 or ERR1022421.contigs.RAST.CDS.3133 or ERR1022421.contigs.RAST.CDS.2630 or ERR1022421.contigs.RAST.CDS.1693 or ERR1022421.contigs.RAST.CDS.5770 or ERR1022421.contigs.RAST.CDS.6189. MetaNetX MNXR27663.
- 7-methyl-3-hydroxy-octanoyl-ACP -> 7-methyl-trans-oct-2-enoyl-ACP + H2O in the cytosol. 7-methyl-3-hydroxy-octanoyl-ACP hydro-lyase (EC 4.2.1.59), no gene assigned. MetaNetX MNXR27664.
- 7-methyl-trans-oct-2-enoyl-ACP + H+ + NADPH -> 7-methyl-octanoyl-ACP + NADP+ in the cytosol. 7mtoct2eACP[c][e]:nad[c]P+ oxidoreductase (A-specific) (EC 1.3.1.10), no gene assigned. MetaNetX MNXR27665.
- 7-methyl-octanoyl-ACP + H+ + Malonyl-[acyl-carrier protein] -> 9-methyl-3-oxo-decanoyl-ACP + acyl carrier protein + CO2 in the cytosol. 7-methyl-octanoyl-ACPmalonyl-[acyl-carrier-protein] C-acyltransferase (decarboxylating) (EC 2.3.1.41), encoded by (ERR1022421.contigs.RAST.CDS.1694 or ERR1022421.contigs.RAST.CDS.5771) and (ERR1022421.contigs.RAST.CDS.5766 or ERR1022421.contigs.RAST.CDS.2559). MetaNetX MNXR47563.
- 9-methyl-3-oxo-decanoyl-ACP + H+ + NADPH <-> 9-methyl-3-hydroxy-decanoyl-ACP + NADP+ in the cytosol. 9-methyl-3-oxo-decanoyl-ACPNADP+ oxidoreductase (EC 1.1.1.100), encoded by ERR1022421.contigs.RAST.CDS.5770 or ERR1022421.contigs.RAST.CDS.1693 or ERR1022421.contigs.RAST.CDS.6189 or ERR1022421.contigs.RAST.CDS.5529 or ERR1022421.contigs.RAST.CDS.2630 or ERR1022421.contigs.RAST.CDS.3133. MetaNetX MNXR27667.
- 9-methyl-3-hydroxy-decanoyl-ACP -> 9-methyl-trans-dec-2-enoyl-ACP + H2O in the cytosol. 9-methyl-3-hydroxy-decanoyl-ACP hydro-lyase (EC 4.2.1.59), no gene assigned. MetaNetX MNXR27668.
- 9-methyl-trans-dec-2-enoyl-ACP + H+ + NADH -> 9-methyl-decanoyl-ACP + NAD+ in the cytosol. 9-methyl-trans-dec-2-enoyl-ACPNAD+ oxidoreductase (A-specific) (EC 1.3.1.9), no gene assigned. MetaNetX MNXR27715.
- 9-methyl-decanoyl-ACP + H+ + Malonyl-[acyl-carrier protein] -> 11-methyl-3-oxo-dodecanoyl-ACP + acyl carrier protein + CO2 in the cytosol. 9-methyl-decanoyl-ACPmalonyl-[acyl-carrier-protein] C-acyltransferase (decarboxylating) (EC 2.3.1.41), encoded by (ERR1022421.contigs.RAST.CDS.2559 or ERR1022421.contigs.RAST.CDS.5766) and (ERR1022421.contigs.RAST.CDS.5771 or ERR1022421.contigs.RAST.CDS.1694). MetaNetX MNXR47564.
- 11-methyl-3-oxo-dodecanoyl-ACP + H+ + NADPH <-> 11-methyl-3-hydroxy-dodecanoyl-ACP + NADP+ in the cytosol. 11-methyl-3-oxo-dodecanoyl-ACPNADP+ oxidoreductase (EC 1.1.1.100), encoded by ERR1022421.contigs.RAST.CDS.2630 or ERR1022421.contigs.RAST.CDS.5529 or ERR1022421.contigs.RAST.CDS.3133 or ERR1022421.contigs.RAST.CDS.6189 or ERR1022421.contigs.RAST.CDS.1693 or ERR1022421.contigs.RAST.CDS.5770. MetaNetX MNXR27671.
- 11-methyl-3-hydroxy-dodecanoyl-ACP -> 11-methyl-trans-dodec-2-enoyl-ACP + H2O in the cytosol. 11-methyl-3-hydroxy-dodecanoyl-ACP hydro-lyase (EC 4.2.1.59), no gene assigned. MetaNetX MNXR27672.
- 11-methyl-trans-dodec-2-enoyl-ACP + H+ + NADH -> 11-methyl-dodecanoyl-ACP + NAD+ in the cytosol. 11-methyl-trans-dodec-2-enoyl-ACPNAD+ oxidoreductase (A-specific) (EC 1.3.1.9), no gene assigned. MetaNetX MNXR27716.
- 2-methylbutanoyl-ACP,2-methylbutyryl-ACP + H+ + Malonyl-[acyl-carrier protein] -> 4-methyl-3-oxo-hexanoyl-ACP + acyl carrier protein + CO2 in the cytosol. 4-methyl-3-oxo-hexanoyl-ACPmalonyl-[acyl-carrier-protein] C-acyltransferase (decarboxylating) (EC 2.3.1.41), encoded by (ERR1022421.contigs.RAST.CDS.2559 or ERR1022421.contigs.RAST.CDS.5766) and (ERR1022421.contigs.RAST.CDS.5771 or ERR1022421.contigs.RAST.CDS.1694). MetaNetX MNXR47554.
- 4-methyl-3-oxo-hexanoyl-ACP + H+ + NADPH <-> 4-methyl-3-hydroxy-hexanoyl-ACP + NADP+ in the cytosol. 4-methyl-3-oxo-hexanoyl-ACPNADP+ oxidoreductase (EC 1.1.1.100), encoded by ERR1022421.contigs.RAST.CDS.6189 or ERR1022421.contigs.RAST.CDS.5770 or ERR1022421.contigs.RAST.CDS.1693 or ERR1022421.contigs.RAST.CDS.2630 or ERR1022421.contigs.RAST.CDS.5529 or ERR1022421.contigs.RAST.CDS.3133. MetaNetX MNXR27634.
- 4-methyl-3-hydroxy-hexanoyl-ACP -> 4-methyl-trans-hex-2-enoyl-ACP + H2O in the cytosol. 4-methyl-3-hydroxy-hexanoyl-ACP hydro-lyase (EC 4.2.1.59), no gene assigned. MetaNetX MNXR27635.
- 4-methyl-trans-hex-2-enoyl-ACP + H+ + NADPH -> 4-methyl-hexanoyl-ACP + NADP+ in the cytosol. 4mthex2eACP[c][e]:nad[c]P+ oxidoreductase (A-specific) (EC 1.3.1.10), no gene assigned. MetaNetX MNXR27636.
- 4-methyl-hexanoyl-ACP + H+ + Malonyl-[acyl-carrier protein] -> 6-methyl-3-oxo-octanoyl-ACP + acyl carrier protein + CO2 in the cytosol. 4-methyl-hexanoyl-ACPmalonyl-[acyl-carrier-protein] C-acyltransferase (decarboxylating) (EC 2.3.1.41), encoded by (ERR1022421.contigs.RAST.CDS.2559 or ERR1022421.contigs.RAST.CDS.5766) and (ERR1022421.contigs.RAST.CDS.1694 or ERR1022421.contigs.RAST.CDS.5771). MetaNetX MNXR47555.
- 6-methyl-3-oxo-octanoyl-ACP + H+ + NADPH <-> 6-methyl-3-hydroxy-octanoyl-ACP + NADP+ in the cytosol. 6-methyl-3-oxo-octanoyl-ACPNADP+ oxidoreductase (EC 1.1.1.100), encoded by ERR1022421.contigs.RAST.CDS.6189 or ERR1022421.contigs.RAST.CDS.5770 or ERR1022421.contigs.RAST.CDS.1693 or ERR1022421.contigs.RAST.CDS.5529 or ERR1022421.contigs.RAST.CDS.2630 or ERR1022421.contigs.RAST.CDS.3133. MetaNetX MNXR27638.
- 6-methyl-3-hydroxy-octanoyl-ACP -> 6-methyl-trans-oct-2-enoyl-ACP + H2O in the cytosol. 6-methyl-3-hydroxy-octanoyl-ACP hydro-lyase (EC 4.2.1.59), no gene assigned. MetaNetX MNXR27639.
- 6-methyl-trans-oct-2-enoyl-ACP + H+ + NADH -> 6-methyl-octanoyl-ACP + NAD+ in the cytosol. 6-methyl-trans-oct-2-enoyl-ACPNAD+ oxidoreductase (A-specific) (EC 1.3.1.9), no gene assigned. MetaNetX MNXR27708.
- 6-methyl-octanoyl-ACP + H+ + Malonyl-[acyl-carrier protein] -> 8-methyl-3-oxo-decanoyl-ACP + acyl carrier protein + CO2 in the cytosol. 6-methyl-octanoyl-ACPmalonyl-[acyl-carrier-protein] C-acyltransferase (decarboxylating) (EC 2.3.1.41), encoded by (ERR1022421.contigs.RAST.CDS.2559 or ERR1022421.contigs.RAST.CDS.5766) and (ERR1022421.contigs.RAST.CDS.1694 or ERR1022421.contigs.RAST.CDS.5771). MetaNetX MNXR47556.
- 8-methyl-3-oxo-decanoyl-ACP + H+ + NADPH <-> 8-methyl-3-hydroxy-decanoyl-ACP + NADP+ in the cytosol. 8-methyl-3-oxo-decanoyl-ACPNADP+ oxidoreductase (EC 1.1.1.100), encoded by ERR1022421.contigs.RAST.CDS.2630 or ERR1022421.contigs.RAST.CDS.5529 or ERR1022421.contigs.RAST.CDS.3133 or ERR1022421.contigs.RAST.CDS.1693 or ERR1022421.contigs.RAST.CDS.5770 or ERR1022421.contigs.RAST.CDS.6189. MetaNetX MNXR27642.
- 8-methyl-3-hydroxy-decanoyl-ACP -> 8-methyl-trans-dec-2-enoyl-ACP + H2O in the cytosol. 8-methyl-3-hydroxy-decanoyl-ACP hydro-lyase (EC 4.2.1.59), no gene assigned. MetaNetX MNXR27643.
- 8-methyl-trans-dec-2-enoyl-ACP + H+ + NADH -> 8-methyl-decanoyl-ACP + NAD+ in the cytosol. 8-methyl-trans-dec-2-enoyl-ACPNAD+ oxidoreductase (A-specific) (EC 1.3.1.9), no gene assigned. MetaNetX MNXR27709.
- 8-methyl-decanoyl-ACP + H+ + Malonyl-[acyl-carrier protein] -> 10-methyl-3-oxo-dodecanoyl-ACP + acyl carrier protein + CO2 in the cytosol. 8-methyl-decanoyl-ACPmalonyl-[acyl-carrier-protein] C-acyltransferase (decarboxylating) (EC 2.3.1.41), encoded by (ERR1022421.contigs.RAST.CDS.2559 or ERR1022421.contigs.RAST.CDS.5766) and (ERR1022421.contigs.RAST.CDS.1694 or ERR1022421.contigs.RAST.CDS.5771). MetaNetX MNXR47557.
- 10-methyl-3-oxo-dodecanoyl-ACP + H+ + NADPH <-> 10-methyl-3-hydroxy-dodecanoyl-ACP + NADP+ in the cytosol. 10-methyl-3-oxo-dodecanoyl-ACPNADP+ oxidoreductase (EC 1.1.1.100), encoded by ERR1022421.contigs.RAST.CDS.6189 or ERR1022421.contigs.RAST.CDS.1693 or ERR1022421.contigs.RAST.CDS.5770 or ERR1022421.contigs.RAST.CDS.5529 or ERR1022421.contigs.RAST.CDS.3133 or ERR1022421.contigs.RAST.CDS.2630. MetaNetX MNXR27646.
- 4-methyl-pentanoyl-ACP + H+ + Malonyl-[acyl-carrier protein] -> 6-methyl-3-oxo-heptanoyl-ACP + acyl carrier protein + CO2 in the cytosol. 4-methyl-pentanoyl-ACPmalonyl-[acyl-carrier-protein] C-acyltransferase (decarboxylating) (EC 2.3.1.41), encoded by (ERR1022421.contigs.RAST.CDS.5766 or ERR1022421.contigs.RAST.CDS.2559) and (ERR1022421.contigs.RAST.CDS.1694 or ERR1022421.contigs.RAST.CDS.5771). MetaNetX MNXR47569.
- 6-methyl-3-oxo-heptanoyl-ACP + H+ + NADPH <-> 6-methyl-3-hydroxy-heptanoyl-ACP + NADP+ in the cytosol. 6-methyl-3-oxo-heptanoyl-ACPNADP+ oxidoreductase (EC 1.1.1.100), encoded by ERR1022421.contigs.RAST.CDS.3133 or ERR1022421.contigs.RAST.CDS.5529 or ERR1022421.contigs.RAST.CDS.2630 or ERR1022421.contigs.RAST.CDS.1693 or ERR1022421.contigs.RAST.CDS.5770 or ERR1022421.contigs.RAST.CDS.6189. MetaNetX MNXR27688.
- Butyryl-ACP (n-C4:0ACP) + H+ + Malonyl-[acyl-carrier protein] -> 3-Oxohexanoyl-[acyl-carrier protein] + acyl carrier protein + CO2 in the cytosol. 3-oxoacyl-[acyl-carrier-protein] synthase (n-C6:0) (EC 2.3.1.41), encoded by (ERR1022421.contigs.RAST.CDS.1694 or ERR1022421.contigs.RAST.CDS.5771) and (ERR1022421.contigs.RAST.CDS.2559 or ERR1022421.contigs.RAST.CDS.5766). MetaNetX MNXR81385.
- 3-Oxohexanoyl-[acyl-carrier protein] + H+ + NADPH <-> (R)-3-Hydroxyhexanoyl-[acyl-carrier protein] + NADP+ in the cytosol. 3-oxoacyl-[acyl-carrier-protein] reductase (n-C6:0) (EC 1.1.1.100), encoded by ERR1022421.contigs.RAST.CDS.1693 or ERR1022421.contigs.RAST.CDS.5770 or ERR1022421.contigs.RAST.CDS.6189 or ERR1022421.contigs.RAST.CDS.3133 or ERR1022421.contigs.RAST.CDS.5529 or ERR1022421.contigs.RAST.CDS.2630. MetaNetX MNXR68190.
- 6-methyl-heptanoyl-ACP + H+ + Malonyl-[acyl-carrier protein] -> 8-methyl-3-oxo-nonanoyl-ACP + acyl carrier protein + CO2 in the cytosol. 6-methyl-heptanoyl-ACPmalonyl-[acyl-carrier-protein] C-acyltransferase (decarboxylating) (EC 2.3.1.41), encoded by (ERR1022421.contigs.RAST.CDS.5766 or ERR1022421.contigs.RAST.CDS.2559) and (ERR1022421.contigs.RAST.CDS.5771 or ERR1022421.contigs.RAST.CDS.1694). MetaNetX MNXR47570.
- 8-methyl-3-oxo-nonanoyl-ACP + H+ + NADPH <-> 8-methyl-3-hydroxy-nonanoyl-ACP + NADP+ in the cytosol. 8-methyl-3-oxo-nonanoyl-ACPNADP+ oxidoreductase (EC 1.1.1.100), encoded by ERR1022421.contigs.RAST.CDS.5770 or ERR1022421.contigs.RAST.CDS.1693 or ERR1022421.contigs.RAST.CDS.6189 or ERR1022421.contigs.RAST.CDS.2630 or ERR1022421.contigs.RAST.CDS.5529 or ERR1022421.contigs.RAST.CDS.3133. MetaNetX MNXR27692.
- H+ + Hexanoyl-ACP (n-C6:0ACP) + Malonyl-[acyl-carrier protein] -> 3-Oxooctanoyl-[acyl-carrier protein] + acyl carrier protein + CO2 in the cytosol. 3-oxoacyl-[acyl-carrier-protein] synthase (n-C8:0) (EC 2.3.1.41), encoded by (ERR1022421.contigs.RAST.CDS.2559 or ERR1022421.contigs.RAST.CDS.5766) and (ERR1022421.contigs.RAST.CDS.5771 or ERR1022421.contigs.RAST.CDS.1694). MetaNetX MNXR81386.
- 3-Oxooctanoyl-[acyl-carrier protein] + H+ + NADPH <-> (R)-3-Hydroxyoctanoyl-[acyl-carrier protein] + NADP+ in the cytosol. 3-oxoacyl-[acyl-carrier-protein] reductase (n-C8:0) (EC 1.1.1.100), encoded by ERR1022421.contigs.RAST.CDS.1693 or ERR1022421.contigs.RAST.CDS.5770 or ERR1022421.contigs.RAST.CDS.6189 or ERR1022421.contigs.RAST.CDS.5529 or ERR1022421.contigs.RAST.CDS.2630 or ERR1022421.contigs.RAST.CDS.3133. MetaNetX MNXR68191.
- 8-methyl-nonanoyl-ACP + H+ + Malonyl-[acyl-carrier protein] -> 10-methyl-3-oxo-undecanoyl-ACP + acyl carrier protein + CO2 in the cytosol. 8-methyl-nonanoyl-ACPmalonyl-[acyl-carrier-protein] C-acyltransferase (decarboxylating) (EC 2.3.1.41), encoded by (ERR1022421.contigs.RAST.CDS.5771 or ERR1022421.contigs.RAST.CDS.1694) and (ERR1022421.contigs.RAST.CDS.2559 or ERR1022421.contigs.RAST.CDS.5766). MetaNetX MNXR47571.
- 10-methyl-3-oxo-undecanoyl-ACP + H+ + NADPH <-> 10-methyl-3-hydroxy-undecanoyl-ACP + NADP+ in the cytosol. 10-methyl-3-oxo-undecanoyl-ACPNADP+ oxidoreductase (EC 1.1.1.100), encoded by ERR1022421.contigs.RAST.CDS.2630 or ERR1022421.contigs.RAST.CDS.5529 or ERR1022421.contigs.RAST.CDS.3133 or ERR1022421.contigs.RAST.CDS.6189 or ERR1022421.contigs.RAST.CDS.5770 or ERR1022421.contigs.RAST.CDS.1693. MetaNetX MNXR27696.
- Acetyl-ACP + H+ + Malonyl-[acyl-carrier protein] -> acyl carrier protein + Acetoacetyl-ACP + CO2 in the cytosol. beta-ketoacyl-ACP synthase (EC 2.3.1.41), encoded by (ERR1022421.contigs.RAST.CDS.2559 or ERR1022421.contigs.RAST.CDS.5766) and (ERR1022421.contigs.RAST.CDS.5771 or ERR1022421.contigs.RAST.CDS.1694). MetaNetX MNXR83172.
- Acetoacetyl-ACP + H+ + NADPH <-> (3R)-3-Hydroxyacyl-[acyl-carrier protein] + NADP+ in the cytosol. 3-oxoacyl-[acyl-carrier-protein] reductase (n-C4:0) (EC 1.1.1.100), encoded by ERR1022421.contigs.RAST.CDS.6189 or ERR1022421.contigs.RAST.CDS.5770 or ERR1022421.contigs.RAST.CDS.1693 or ERR1022421.contigs.RAST.CDS.2630 or ERR1022421.contigs.RAST.CDS.5529 or ERR1022421.contigs.RAST.CDS.3133. MetaNetX MNXR74285.

Genes: ERR1022421.contigs.RAST.CDS.1693, ERR1022421.contigs.RAST.CDS.5770, ERR1022421.contigs.RAST.CDS.6189, ERR1022421.contigs.RAST.CDS.2630, ERR1022421.contigs.RAST.CDS.5529, ERR1022421.contigs.RAST.CDS.3133, ERR1022421.contigs.RAST.CDS.5771, ERR1022421.contigs.RAST.CDS.1694, ERR1022421.contigs.RAST.CDS.2559, ERR1022421.contigs.RAST.CDS.5766, ERR1022421.contigs.RAST.CDS.2061, ERR1022421.contigs.RAST.CDS.2585, ERR1022421.contigs.RAST.CDS.795, ERR1022421.contigs.RAST.CDS.836, ERR1022421.contigs.RAST.CDS.1571, ERR1022421.contigs.RAST.CDS.3528, ERR1022421.contigs.RAST.CDS.3136, ERR1022421.contigs.RAST.CDS.1545, ERR1022421.contigs.RAST.CDS.2002, ERR1022421.contigs.RAST.CDS.1529, ERR1022421.contigs.RAST.CDS.3099, ERR1022421.contigs.RAST.CDS.3137